AGORA2 Streptococcus sanguinis SK353: Alanine and aspartate metabolism
Organism: Streptococcus sanguinis SK353
9 reactions and 9 genes.

1. L-alanine dehydrogenase, EC 1.4.1.1
   L-alanine + H2O + NAD+ => H+ + NADH + Ammonium + Pyruvate  (cytosol)
   Genes: 888815.3.285.peg

2. Alanine Racemase, EC 5.1.1.1
   L-alanine <=> D-alanine  (cytosol)
   Genes: 888815.3.1267.peg
   Rhea 20252; KEGG R00401; MetaNetX MNXR95693

3. D-alanine--D-alanine ligase (EC 6.3.2.4)
   2 D-alanine + ATP => ADP + D-Alanyl-D-alanine + H+ + phosphate  (cytosol)
   MetaNetX MNXR614

4. N-Acetyl-L-Aspartate Amidohydrolase, EC 3.5.1.15
   N-acetyl-L-aspartate(2-) + H2O => Acetate + L-aspartate  (cytosol)
   Genes: HMPREF9388_RS04915
   MetaNetX MNXR101806

5. Argininosuccinate Synthase, EC 6.3.4.5
   L-aspartate + ATP + L-citrulline => AMP + N(omega)-(L-Arginino)succinate + H+ + Diphosphate  (cytosol)
   Genes: 888815.3.1966_23.peg
   Rhea 10935; KEGG R01954; MetaNetX MNXR95949

6. Argininosuccinate Lyase, EC 4.3.2.1
   N(omega)-(L-Arginino)succinate <=> L-arginine + Fumarate  (cytosol)
   Genes: 888815.3.1746_25.peg or 888815.3.1965_26.peg
   Rhea 24023; KEGG R01086; MetaNetX MNXR95948

7. Asparagine Synthase (Glutamine-Hydrolysing), EC 6.3.5.4
   L-aspartate + ATP + L-glutamine + H2O => AMP + L-asparagine + L-glutamate + H+ + Diphosphate  (cytosol)
   Rhea 12231; KEGG R00578; MetaNetX MNXR96059

8. L-Asparagine Amidohydrolase / Cyanoamino Acid Metabolism / Nitrogen Metabolism Ec:3.5.1.1 Ec:3.5.1.38
   L-asparagine + H2O => L-aspartate + Ammonium  (cytosol)
   Genes: 888815.3.1265_15.peg
   MetaNetX MNXR81754

9. Aspartate Transaminase, EC 2.6.1.1
   2-Oxoglutarate + L-aspartate <=> L-glutamate + Oxaloacetate  (cytosol)
   Genes: 888815.3.188.peg or 888815.3.508.peg
   Rhea 21827; KEGG R00355; MetaNetX MNXR96079

Genes: 888815.3.285.peg, 888815.3.1267.peg, 888815.3.1746_25.peg, 888815.3.1965_26.peg, 888815.3.1966_23.peg, 888815.3.188.peg, 888815.3.508.peg, HMPREF9388_RS04915, 888815.3.1265_15.peg